pul1_transposed_filled_constrained (YahyaFarooqi/AntiGEM): Alanine and Aspartate Metabolism
Organism: Bacillus subtilis subsp. subtilis str. 168
4 reactions and 6 genes.
The model file names no subsystems; reactions are grouped by the subsystem or pathway that their identifiers have in BiGG, VMH, KEGG or MetaCyc, so a group may be only a fragment of its pathway.

- L-Alanine => D-Alanine in the cytosol. Alanine racemase (EC 5.1.1.1), encoded by alrA [BSU04640].
- L-Glutamate + Pyruvate => 2-Oxoglutarate + L-Alanine in the cytosol. L-alanine transaminase (EC 2.6.1.2), encoded by yugH [BSU31400].
- L-Aspartate + ATP + L-Glutamine + H2O => AMP + L-Asparagine + L-Glutamate + H+ + Diphosphate in the cytosol. Asparagine synthase (glutamine-hydrolysing) (EC 6.3.5.4), encoded by asnB [BSU30540] or asnO [BSU10790] or asnH [BSU39920].
- L-Glutamate + Oxaloacetate => 2-Oxoglutarate + L-Aspartate in the cytosol. Aspartate transaminase (EC 2.6.1.1), encoded by aspB [BSU22370].